A KEGG organism pathway
Organism: Buchnera aphidicola APS (Acyrthosiphon pisum) (Prokaryotes > Bacteria > Enterobacteria > Buchnera)
Projected from a reference pathway through KEGG orthologs, so not all of it need apply to this organism.

Reaction sequence 1
(1) L-Glutamate => gamma-L-Glutamyl-L-cysteine. ATP + L-Glutamate + L-Cysteine <=> ADP + Orthophosphate + gamma-L-Glutamyl-L-cysteine (R00894, EC 6.3.2.2). Catalysed by glutamate---cysteine ligase: gshA (BU407).
(2) gamma-L-Glutamyl-L-cysteine => Glutathione. ATP + gamma-L-Glutamyl-L-cysteine + Glycine <=> ADP + Orthophosphate + Glutathione (R00497, EC 6.3.2.3). Catalysed by glutathione synthase: gshB (BU547).

Further reactions
Cys-Gly => Glycine + L-Cysteine. Cys-Gly + H2O <=> L-Cysteine + Glycine (R00899, EC 3.4.11.1). Catalysed by leucyl aminopeptidase: pepA (BU367).
R-S-Cysteinylglycine => S-Substituted L-cysteine + Glycine. R-S-Cysteinylglycine + H2O <=> S-Substituted L-cysteine + Glycine (R04951, EC 3.4.11.1). Catalysed by leucyl aminopeptidase: pepA.
NADP+ => NADPH. 6-Phospho-D-gluconate + NADP+ <=> D-Ribulose 5-phosphate + CO2 + NADPH + H+ (R01528, EC 1.1.1.44). Catalysed by 6-phosphogluconate dehydrogenase: gnd (BU107).
NADP+ => NADPH. beta-D-Glucose 6-phosphate + NADP+ <=> D-Glucono-1,5-lactone 6-phosphate + NADPH + H+ (R02736, EC 1.1.1.363, 1.1.1.49). Catalysed by glucose-6-phosphate 1-dehydrogenase: zwf (BU320).
Putrescine => Spermidine. S-Adenosylmethioninamine + Putrescine <=> 5'-Methylthioadenosine + Spermidine (R01920, EC 2.5.1.16). Catalysed by spermidine synthase: speE (BU209).
Cadaverine => Aminopropylcadaverine. S-Adenosylmethioninamine + Cadaverine <=> 5'-Methylthioadenosine + Aminopropylcadaverine (R08359, EC 2.5.1.16). Catalysed by spermidine synthase: speE.

Name of this pathway: Glutathione metabolism - Buchnera aphidicola APS (Acyrthosiphon pisum)
KEGG pathway buc00480
Class: Metabolism > Metabolism of other amino acids

Modules complete in this genome
Glutathione biosynthesis, glutamate => glutathione (M00118)
